Isoquinoline alkaloid biosynthesis in Bifidobacterium animalis subsp. lactis (strain Bl-04 / DGCC2908 / RB 4825 / SD5219)
Subsystem of Path2Models BMID000000141328, a genome-scale metabolic model of Bifidobacterium animalis subsp. lactis (strain Bl-04 / DGCC2908 / RB 4825 / SD5219). It holds 2 reactions and 2 genes.
The model assigns no subsystems; reactions are grouped by the KEGG pathway of their KEGG reaction, so a group may be only a fragment of its pathway. Arrows are two-way because the pipeline did not curate directions.

1. L-tyrosine:2-oxoglutarate aminotransferase, EC 2.6.1.1, 2.6.1.5, 2.6.1.57, 2.6.1.9
   2-oxoglutarate + L-tyrosine zwitterion <=> 3-(4-hydroxyphenyl)pyruvate + L-glutamate  (intracellular)
   Genes: Balac_0255 or Balac_1224

2. L-Tyrosine:oxygen oxidoreductase (deaminating), EC 1.4.3.2
   H(+) + H2O + dioxygen + L-tyrosine zwitterion <=> H(+) + NH4(+) + 3-(4-hydroxyphenyl)pyruvate + hydrogen peroxide  (intracellular)
   Genes: Balac_0255 or Balac_1224

Genes: Balac_0255, Balac_1224